1078087.0 (lanl/friendlyNets): Fatty Acid Degradation
Organism: Parabacteroides sp. HGS0025
8 reactions and 1 gene.
The model file names no subsystems; reactions are grouped by the subsystem or pathway that their identifiers have in BiGG, VMH, KEGG or MetaCyc, so a group may be only a fragment of its pathway.

reaction | equation | compartment | EC | gene rule | PMID
rxn02679_c0: Octanoyl-CoA:oxygen 2-oxidoreductase | FAD + Octanoyl-CoA + H+ <-> FADH2 + (2E)-Octenoyl-CoA | cytosol | 1.3.3.6, 1.3.99.-, 1.3.99.13 | KKB49034.1 | -
rxn02720_c0: Lauroyl-CoA:(acceptor) 2,3-oxidoreductase | Lauroyl-CoA + FAD + H+ <-> (2E)-Dodecenoyl-CoA + FADH2 | cytosol | 1.3.3.6, 1.3.99.-, 1.3.99.13 | KKB49034.1 | -
rxn03253_c0: Decanoyl-CoA:(acceptor) 2,3-oxidoreductase | Decanoyl-CoA + FAD + H+ <-> (2E)-Decenoyl-CoA + FADH2 | cytosol | 1.3.3.6, 1.3.99.-, 1.3.99.13 | KKB49034.1 | -
rxn01802_c0: Glutaryl-CoA:(acceptor) 2,3-oxidoreductase (decarboxylating) | Glutaryl-CoA + FAD + H+ -> Crotonyl-CoA + CO2 + FADH2 | cytosol | 1.3.99.7 | KKB49034.1 | -
rxn00872_c0: Butanoyl-CoA:oxygen 2-oxidoreductase | Crotonyl-CoA + FADH2 -> Butyryl-CoA + FAD + H+ | cytosol | 1.3.3.6, 1.3.8.1, 1.3.99.- | KKB49034.1 | -
rxn02803_c0: Tetradecanoyl-CoA:(acceptor) 2,3-oxidoreductase | FAD + H+ + Myristoyl-CoA <-> (2E)-Tetradecenoyl-CoA + FADH2 | cytosol | 1.3.3.6, 1.3.99.-, 1.3.99.13 | KKB49034.1 | -
rxn00946_c0: Palmitoyl-CoA:oxygen 2-oxidoreductase | FAD + H+ + Palmitoyl-CoA <-> (2E)-Hexadecenoyl-CoA + FADH2 | cytosol | 1.3.3.6, 1.3.8.9, 1.3.99.- | KKB49034.1 | -
rxn03251_c0: Hexanoyl-CoA:(acceptor) 2,3-oxidoreductase | Hexanoyl-CoA + FAD + H+ <-> (2E)-Hexenoyl-CoA + FADH2 | cytosol | 1.3.3.6, 1.3.8.1, 1.3.99.- | KKB49034.1 | -